m9-EX_glc_e:7.44-controlContext_Model (extrevaro/e-merlin): Citric Acid Cycle
Organism: Pseudomonas putida KT2440
9 reactions and 17 genes.
The model file names no subsystems; reactions are grouped by the subsystem or pathway that their identifiers have in BiGG, VMH, KEGG or MetaCyc, so a group may be only a fragment of its pathway.

1. Fumarase, EC 4.2.1.2
   Fumarate + H2O <-> L-Malate  (cytosol)
   Genes: PP_0897 or PP_0944 or PP_1755

2. Malate dehydrogenase, EC 1.1.1.299, 1.1.1.37
   L-Malate + NAD+ <-> H+ + Oxaloacetate + NADH  (cytosol)
   Genes: PP_0654

3. Citrate synthase, EC 2.3.3.1, 2.3.3.16, 2.3.3.3
   Acetyl-CoA + H2O + Oxaloacetate -> Citrate + CoA + H+  (cytosol)
   Genes: PP_4194

4. Aconitase (half-reaction A, Citrate hydro-lyase), EC 4.2.1.3
   Citrate <-> Cis-Aconitate + H2O  (cytosol)
   Genes: PP_2112 or PP_2339

5. Aconitase (half-reaction B, Isocitrate hydro-lyase), EC 4.2.1.3
   Cis-Aconitate + H2O <-> Isocitrate  (cytosol)
   Genes: PP_2112 or PP_2339

6. Isocitrate dehydrogenase (NADP), EC 1.1.1.42
   Isocitrate + NADP+ <-> 2-Oxoglutarate + CO2 + NADPH  (cytosol)
   Genes: PP_4011 or PP_4012

7. 2-Oxogluterate dehydrogenase, EC 1.2.1.52, 1.2.4.2, 1.8.1.4
   2-Oxoglutarate + CoA + NAD+ -> CO2 + NADH + Succinyl-CoA  (cytosol)
   Genes: PP_4187 and PP_4188 and PP_4189

8. Succinyl-CoA synthetase (ADP-forming), EC 6.2.1.5
   ATP C10H12N5O13P3 + CoA + Succinate <-> ADP C10H12N5O10P2 + Phosphate + Succinyl-CoA  (cytosol)
   Genes: PP_4185 and PP_4186

9. Malate dehydrogenase (ubiquinone 8 as acceptor)
   L-Malate + Ubiquinone-8 -> Oxaloacetate + Ubiquinol-8  (cytosol)
   Genes: PP_0751 or PP_1251 or PP_2925